Clostridium scindens ATCC 35704 (cgj-tang/MAMBO_MCMC_run): Cofactor and Prosthetic Group Biosynthesis
Organism: [Clostridium] scindens ATCC 35704
62 reactions and 63 genes.
The model file names no subsystems; reactions are grouped by the subsystem or pathway that their identifiers have in BiGG, VMH, KEGG or MetaCyc, so a group may be only a fragment of its pathway.

reaction | equation | compartment | EC | gene rule | PMID
acyl-carrier protein synthase | apoprotein + Coenzyme A → acyl carrier protein + proton + adenosine 3',5'-bismonophosphate(4-) | cytosol | 2.7.8.7 | - | -
adenosylcobyric acid synthase (glutamine-hydrolysing) | Adenosyl cobyrinate diamide + 4 ATP + 4 L-glutamine + 4 Water → adenosyl-cobyric acid + 4 ADP + 4 L-glutamate(1-) + 4 proton + 4 hydrogenphosphate | cytosol | 6.3.5.10 | 0000000.0.peg.3283 | -
dihydrofolate synthase | ATP + Dihydropteroate + L-glutamate(1-) → ADP + 7,8-Dihydrofolate + proton + hydrogenphosphate | cytosol | 6.3.2.12 | 0000000.0.peg.2423 or 0000000.0.peg.320 | -
dihydrofolate reductase | 7,8-Dihydrofolate + proton + Nicotinamide adenine dinucleotide phosphate - reduced ⇌ Nicotinamide adenine dinucleotide phosphate + 5,6,7,8-Tetrahydrofolate | cytosol | 1.5.1.3 | 0000000.0.peg.328 or 0000000.0.peg.739 | -
Glutamyl-tRNA synthetase | ATP + L-glutamate(1-) + tRNA (Glu) → AMP + L-Glutamyl-tRNA(Glu) + Diphosphate | cytosol | 6.1.1.17 | 0000000.0.peg.1438 | -
glutamyl-tRNA reductase | L-Glutamyl-tRNA(Glu) + proton + Nicotinamide adenine dinucleotide phosphate - reduced → L-Glutamate 1-semialdehyde + Nicotinamide adenine dinucleotide phosphate + tRNA (Glu) | cytosol | 1.2.1.70 | - | -
glutamate-1-semialdehyde aminotransferase | L-Glutamate 1-semialdehyde ⇌ 5-Amino-4-oxopentanoate | cytosol | 5.4.3.8 | - | -
porphobilinogen synthase | 2 5-Amino-4-oxopentanoate → 2 Water + proton + Porphobilinogen | cytosol | 4.2.1.24 | 0000000.0.peg.3295 | -
hydroxymethylbilane synthase | Water + 4 Porphobilinogen → Hydroxymethylbilane + 4 Ammonium | cytosol | 4.3.1.8 | 0000000.0.peg.3294 | -
uroporphyrinogen-III synthase | Hydroxymethylbilane → Water + Uroporphyrinogen III | cytosol | 4.2.1.75 | - | -
uroporphyrinogen methyltransferase | 2 S-Adenosyl-L-methionine + Uroporphyrinogen III → 2 S-Adenosyl-L-homocysteine + dihydrosirohydrochlorin + proton | cytosol | 2.1.1.107 | - | -
sirohydrochlorin dehydrogenase (NAD) | dihydrosirohydrochlorin + Nicotinamide adenine dinucleotide → proton + Nicotinamide adenine dinucleotide - reduced + sirohydrochlorin | cytosol | 1.3.1.76, 2.1.1.107 | - | -
O-Phospho-4-hydroxy-L-threonine:2-oxoglutarate aminotransferase | L-glutamate(1-) + 2-Oxo-3-hydroxy-4-phosphobutanoate ⇌ 2-Oxoglutarate + O-Phospho-4-hydroxy-L-threonine | cytosol | 2.6.1.52 | 0000000.0.peg.1385 | -
4-Hydroxy-L-threonine synthase | Water + O-Phospho-4-hydroxy-L-threonine → 4-Hydroxy-L-threonine + hydrogenphosphate | cytosol | 4.2.3.1 | 0000000.0.peg.3243 | -
4-amino-2-methyl-5-phosphomethylpyrimidine synthetase | 5-amino-1-(5-phospho-D-ribosyl)imidazole + Water + Nicotinamide adenine dinucleotide → 4-Amino-2-methyl-5-phosphomethylpyrimidine + 2 Formate + 3 proton + Nicotinamide adenine dinucleotide - reduced | cytosol | - | 411468.9.peg.3156 | -
phosphomethylpyrimidine kinase | 4-Amino-2-methyl-5-phosphomethylpyrimidine + ATP → 2-Methyl-4-amino-5-hydroxymethylpyrimidine diphosphate + ADP | cytosol | 2.7.4.7 | 0000000.0.peg.759 | -
thiamine-phosphate diphosphorylase | 2-Methyl-4-amino-5-hydroxymethylpyrimidine diphosphate + 4-Methyl-5-(2-phosphoethyl)-thiazole + proton → Diphosphate + Thiamin monophosphate | cytosol | 2.5.1.3 | 0000000.0.peg.232 or 0000000.0.peg.757 | -
thiamine-phosphate kinase | ATP + Thiamin monophosphate → ADP + Thiamine diphosphate | cytosol | 2.7.4.16 | 0000000.0.peg.1641 | -
L-aspartate oxidase | L-aspartate(1-) + Fumarate → proton + Iminoaspartate + Succinate | cytosol | 1.4.3.16 | - | -
quinolinate synthase | Dihydroxyacetone phosphate + Iminoaspartate → 2 Water + hydrogenphosphate + quinolinate(2-) | cytosol | 4.1.99.- | 0000000.0.peg.1895 | -
nicotinate-nucleotide diphosphorylase (carboxylating) | 2 proton + 5-Phospho-alpha-D-ribose 1-diphosphate + quinolinate(2-) → carbon dioxide + Nicotinate D-ribonucleotide + Diphosphate | cytosol | 2.4.2.19 | 0000000.0.peg.1893 | -
Nicotinate-nucleotide dimethylbenzimidazole phosphoribosyltransferase | 5,6-Dimethylbenzimidazole + Nicotinate D-ribonucleotide → N1-(5-Phospho-alpha-D-ribosyl)-5,6-dimethylbenzimidazole + proton + Nicotinate | cytosol | 2.4.2.21 | 0000000.0.peg.3276 | -
alpha-ribazole 5-phosphate phosphatase | N1-(5-Phospho-alpha-D-ribosyl)-5,6-dimethylbenzimidazole + Water → hydrogenphosphate + N1-(alpha-D-ribosyl)-5,6-dimethylbenzimidazole | cytosol | 3.1.3.- | 0000000.0.peg.3280 | -
Adenosylcobalamin 5-phosphate synthase | Adenosine-GDP-cobinamide + N1-(alpha-D-ribosyl)-5,6-dimethylbenzimidazole → Adenosylcobalamin + GMP + proton | cytosol | 3.1.3.73 | 0000000.0.peg.3278 | -
cob(I)alamin adenosyltransferase | ATP + Cob(I)alamin + proton ⇌ Adenosylcobalamin + triphosphate(5-) | cytosol | 2.5.1.17 | 0000000.0.peg.2404 | -
Cobinamide adenyltransferase | ATP + Cobinamide + proton ⇌ Adenosyl cobinamide + triphosphate(5-) | cytosol | 2.5.1.17 | 0000000.0.peg.2404 | -
Adenosyl cobinamide kinase | Adenosyl cobinamide + ATP → Adenosyl cobinamide phosphate + ADP + proton | cytosol | 2.7.1.156 | 0000000.0.peg.3277 | -
Adenosyl cobinamide phosphate guanyltransferase | Adenosyl cobinamide phosphate + GTP + proton → Adenosine-GDP-cobinamide + Diphosphate | cytosol | 2.7.1.156 | 0000000.0.peg.3277 | -
L-aspartate oxidase | L-aspartate(1-) + O2 → Hydrogen peroxide + proton + Iminoaspartate | cytosol | 1.4.3.16 | 0000000.0.peg.1894 | -
Biotin synthase | S-Adenosyl-L-methionine + Dethiobiotin + Sulfur → Biotin + 5-Deoxyadenosine + proton + L-methionine | cytosol | 2.8.1.6 | 0000000.0.peg.512 | -
precorrin-2 C20-methyltransferase | S-Adenosyl-L-methionine + cobalt-precorrin 2 → S-Adenosyl-L-homocysteine + cobalt-precorrin 3 + proton | cytosol | 2.1.1.130 | 0000000.0.peg.3270 | -
precorrin-3B C17-methyltransferase | S-Adenosyl-L-methionine + cobalt-precorrin 3 → S-Adenosyl-L-homocysteine + cobalt-precorrin 4 | cytosol | 2.1.1.131 | 0000000.0.peg.3273 | -
precorrin-6A reductase | cobalt-precorrin 6 + proton + Nicotinamide adenine dinucleotide phosphate - reduced → cobalt-dihydro-precorrin 6 + Nicotinamide adenine dinucleotide phosphate | cytosol | 1.3.1.54 | 411468.9.peg.3269 | -
coproporphyrinogen oxidase (O2 required) | Coproporphyrinogen III + 2 proton + O2 → 2 carbon dioxide + 2 Water + Protoporphyrinogen IX | cytosol | 1.3.3.3 | 0000000.0.peg.2087 | -
dephospho-CoA kinase | ATP + Dephospho-CoA → ADP + Coenzyme A + proton | cytosol | 2.7.1.24 | 0000000.0.peg.1327 | -
1-deoxy-D-xylulose 5-phosphate synthase | Glyceraldehyde 3-phosphate + proton + pyruvate → carbon dioxide + 1-deoxy-D-xylulose 5-phosphate | cytosol | 4.1.3.37 | 0000000.0.peg.1125 | -
thiazole phosphate synthesis | ATP + L-cysteine + 1-deoxy-D-xylulose 5-phosphate + L-tyrosine → 4-Hydroxy-benzyl alcohol + 4-Methyl-5-(2-phosphoethyl)-thiazole + L-alanine + AMP + carbon dioxide + Water + proton + Diphosphate | cytosol | - | (0000000.0.peg.1866 and 0000000.0.peg.228 and 0000000.0.peg.229 and 0000000.0.peg.230 and 0000000.0.peg.231) or (0000000.0.peg.228 and 0000000.0.peg.229 and 0000000.0.peg.230 and 0000000.0.peg.231 and 0000000.0.peg.2395) or (0000000.0.peg.228 and 0000000.0.peg.229 and 0000000.0.peg.230 and 0000000.0.peg.231 and 0000000.0.peg.2850) or (0000000.0.peg.228 and 0000000.0.peg.229 and 0000000.0.peg.230 and 0000000.0.peg.231 and 0000000.0.peg.7) | -
Erythrose 4-phosphate dehydrogenase | D-Erythrose 4-phosphate + Water + Nicotinamide adenine dinucleotide ⇌ 4-Phospho-D-erythronate + 2 proton + Nicotinamide adenine dinucleotide - reduced | cytosol | 1.2.1.72 | 0000000.0.peg.1870 or 0000000.0.peg.305 | -
GTP cyclohydrolase I | GTP + Water → 7,8-dihydroneopterin 3'-triphosphate(4-) + Formate + proton | cytosol | 3.5.4.16 | 0000000.0.peg.319 | -
GTP diphosphokinase | ATP + GTP → AMP + Guanosine 3-diphosphate 5-triphosphate + proton | cytosol | 2.7.6.5 | (0000000.0.peg.1975 and 0000000.0.peg.2403) or 0000000.0.peg.311 | -
hydroxyethylthiazole kinase | 4-Methyl-5-(2-hydroxyethyl)-thiazole + ATP → 4-Methyl-5-(2-phosphoethyl)-thiazole + ADP + proton | cytosol | 2.7.1.50 | 0000000.0.peg.756 | -
hydroxymethylpyrimidine kinase (ATP) | 4-Amino-5-hydroxymethyl-2-methylpyrimidine + ATP → 4-Amino-2-methyl-5-phosphomethylpyrimidine + ADP + proton | cytosol | 2.7.1.49 | 0000000.0.peg.759 | -
2-C-methyl-D-erythritol 4-phosphate cytidylyltransferase | 2-C-methyl-D-erythritol 4-phosphate + CTP + proton → 4-(cytidine 5-diphospho)-2-C-methyl-D-erythritol + Diphosphate | cytosol | 2.7.7.60 | 0000000.0.peg.2292 or 0000000.0.peg.583 or 0000000.0.peg.647 | -
4-(cytidine 5-diphospho)-2-C-methyl-D-erythritol kinase | 4-(cytidine 5-diphospho)-2-C-methyl-D-erythritol + ATP → 2-phospho-4-(cytidine 5-diphospho)-2-C-methyl-D-erythritol + ADP + proton | cytosol | 2.7.1.148 | 0000000.0.peg.2900 | -
2-C-methyl-D-erythritol 2,4-cyclodiphosphate synthase | 2-phospho-4-(cytidine 5-diphospho)-2-C-methyl-D-erythritol → 2-C-methyl-D-erythritol 2,4-cyclodiphosphate + CMP | cytosol | 4.6.1.12 | 0000000.0.peg.383 | -
2C-methyl-D-erythritol 2,4 cyclodiphosphate dehydratase | 2-C-methyl-D-erythritol 2,4-cyclodiphosphate + Nicotinamide adenine dinucleotide - reduced → 1-hydroxy-2-methyl-2-(E)-butenyl 4-diphosphate + Water + Nicotinamide adenine dinucleotide | cytosol | 1.17.7.1 | 0000000.0.peg.2065 | -
1-hydroxy-2-methyl-2-(E)-butenyl 4-diphosphate reductase (dmpp) | 1-hydroxy-2-methyl-2-(E)-butenyl 4-diphosphate + proton + Nicotinamide adenine dinucleotide - reduced → Dimethylallyl diphosphate + Water + Nicotinamide adenine dinucleotide | cytosol | 1.17.1.2 | 0000000.0.peg.1822 and 0000000.0.peg.1823 | -
dimethylallyltranstransferase | Dimethylallyl diphosphate + Isopentenyl diphosphate → Geranyl diphosphate + Diphosphate | cytosol | 2.5.1.1 | 0000000.0.peg.1124 | -
geranyltranstransferase | Geranyl diphosphate + Isopentenyl diphosphate → Farnesyl diphosphate + Diphosphate | cytosol | 2.5.1.10 | 0000000.0.peg.1124 | -
Undecaprenyl diphosphate synthase | Farnesyl diphosphate + 8 Isopentenyl diphosphate → 8 Diphosphate + Undecaprenyl diphosphate | cytosol | 2.5.1.31 | - | -
isopentenyl-diphosphate D-isomerase | Isopentenyl diphosphate ⇌ Dimethylallyl diphosphate | cytosol | 5.3.3.2 | 0000000.0.peg.1146 | -
1-hydroxy-2-methyl-2-(E)-butenyl 4-diphosphate reductase (ipdp) | 1-hydroxy-2-methyl-2-(E)-butenyl 4-diphosphate + proton + Nicotinamide adenine dinucleotide - reduced → Water + Isopentenyl diphosphate + Nicotinamide adenine dinucleotide | cytosol | 1.17.1.2 | 0000000.0.peg.1822 and 0000000.0.peg.1823 | -
NAD kinase | ATP + Nicotinamide adenine dinucleotide → ADP + proton + Nicotinamide adenine dinucleotide phosphate | cytosol | 2.7.1.23 | 0000000.0.peg.1127 | -
NAD synthase (nh3) | ATP + Deamino-NAD+ + Ammonium → AMP + proton + Nicotinamide adenine dinucleotide + Diphosphate | cytosol | 6.3.1.5 | 0000000.0.peg.339 | -
nicotinamidase | Water + Nicotinamide → Nicotinate + Ammonium | cytosol | 3.5.1.19 | 0000000.0.peg.1748 | -
pantothenate kinase | ATP + (R)-Pantothenate → D-4'-Phosphopantothenate + ADP + proton | cytosol | 2.7.1.33 | 0000000.0.peg.1611 | -
phosphopantothenoylcysteine decarboxylase | N-((R)-4-Phosphopantothenoyl)-L-cysteine + proton → carbon dioxide + Pantetheine 4'-phosphate | cytosol | 4.1.1.36 | 0000000.0.peg.3080 | -
pyridoxamine kinase | ATP + Pyridoxamine → ADP + proton + Pyridoxamine 5'-phosphate | cytosol | 4.2.3.12 | 0000000.0.peg.861 | -
pyridoxal kinase | ATP + Pyridoxal → ADP + proton + Pyridoxal 5'-phosphate | cytosol | 1.4.3.6 | 0000000.0.peg.861 | -
pyridoxine kinase | ATP + Pyridoxine → ADP + proton + Pyridoxine 5'-phosphate | cytosol | 3.4.2.1 | 0000000.0.peg.861 | -
riboflavin kinase | ATP + Riboflavin → ADP + FMN + proton | cytosol | 2.7.1.26 | 0000000.0.peg.1106 or 0000000.0.peg.2137 | -
FMN adenylyltransferase | ATP + FMN + proton → Flavin adenine dinucleotide oxidized + Diphosphate | cytosol | 2.7.7.2 | 0000000.0.peg.1106 or 0000000.0.peg.2137 | -

Genes: 0000000.0.peg.3243, 0000000.0.peg.3277, 0000000.0.peg.3283, 0000000.0.peg.3278, 411468.9.peg.3156, 0000000.0.peg.1894, 0000000.0.peg.512, 0000000.0.peg.2404, 0000000.0.peg.2900, 0000000.0.peg.3270, 0000000.0.peg.3273, 411468.9.peg.3269, 0000000.0.peg.2087, 0000000.0.peg.328, 0000000.0.peg.739, 0000000.0.peg.2423, 0000000.0.peg.320, 0000000.0.peg.1124, 0000000.0.peg.1822, 0000000.0.peg.1823, 0000000.0.peg.1327, 0000000.0.peg.1125, 0000000.0.peg.1870, 0000000.0.peg.305, 0000000.0.peg.1106, 0000000.0.peg.2137, 0000000.0.peg.1438, 0000000.0.peg.319, 0000000.0.peg.1975, 0000000.0.peg.2403, 0000000.0.peg.311, 0000000.0.peg.756, 0000000.0.peg.3294, 0000000.0.peg.759, 0000000.0.peg.1146, 0000000.0.peg.2065, 0000000.0.peg.383, 0000000.0.peg.2292, 0000000.0.peg.583, 0000000.0.peg.647, 0000000.0.peg.1127, 0000000.0.peg.339, 0000000.0.peg.1748, 0000000.0.peg.3276, 0000000.0.peg.1893, 0000000.0.peg.1385, 0000000.0.peg.1611, 0000000.0.peg.3295, 0000000.0.peg.3080, 0000000.0.peg.861, 0000000.0.peg.1895, 0000000.0.peg.3280, 0000000.0.peg.1866, 0000000.0.peg.228, 0000000.0.peg.229, 0000000.0.peg.230, 0000000.0.peg.231, 0000000.0.peg.2395, 0000000.0.peg.2850, 0000000.0.peg.7, 0000000.0.peg.1641, 0000000.0.peg.232, 0000000.0.peg.757